Caprolactam degradation in Lactobacillus rhamnosus ATCC 8530
Subsystem of Path2Models BMID000000142550, a genome-scale metabolic model of Lactobacillus rhamnosus ATCC 8530. It holds 1 reaction and 1 gene.
The model assigns no subsystems; reactions are grouped by the KEGG pathway of their KEGG reaction, so a group may be only a fragment of its pathway. Arrows are two-way because the pipeline did not curate directions.

1. cyclohexanol:NAD+ oxidoreductase, EC 1.1.1.1, 1.1.1.163, 1.1.1.243, 1.1.1.245, 1.1.1.90
   H(+) + NADH(2-) + cyclohexanone <-> cyclohexanol + NAD(+)  (intracellular)
   Genes: LRHK_2783
   KEGG R02229